One subsystem of 28189.7 (emmamglass/PATHGENN), a genome-scale metabolic model of Capnocytophaga cynodegmi: 3 reactions and 3 genes.
The model file names no subsystems; reactions are grouped by the subsystem or pathway that their identifiers have in BiGG, VMH, KEGG or MetaCyc, so a group may be only a fragment of its pathway.
Gene identifiers with a prefix, such as mtv:RVBD_0781, appear to be sequence matches in KEGG and can belong to other species.

- L-Dopa + O2 → 4-(L-Alanin-3-yl)-2-hydroxy-cis,cis-muconate 6-semialdehyde + H+ in the cytosol. 3,4-Dihydroxy-L-Phenylalanine:Oxygen 4,5-Oxidoreductase (Recyclizing) (EC 1.13.11.-, 1.13.11.29), encoded by mtv:RVBD_0781.
- Fumarylacetoacetate + H2O → Acetoacetate + H+ + Fumarate in the cytosol. 4-Fumarylacetoacetate fumarylhydrola (EC 3.7.1.2), encoded by ccyn:CGC48_01605.
- 3-Fumarylpyruvate + H2O → Pyruvate + H+ + Fumarate in the cytosol. 3-Fumarylpyruvate Fumarylhydrolase (EC 3.7.1.-, 3.7.1.20, 3.7.1.5), encoded by sdj:NCTC13534_04674.

Subsystem: Tyrosine metabolism